Biosynthesis of vancomycin group antibiotics in Treponema primitia (strain ATCC BAA-887 / DSM 12427 / ZAS-2)
Subsystem of Path2Models BMID000000140242, a genome-scale metabolic model of Treponema primitia (strain ATCC BAA-887 / DSM 12427 / ZAS-2). It holds 1 reaction and 4 genes.
The model assigns no subsystems; reactions are grouped by the KEGG pathway of their KEGG reaction, so a group may be only a fragment of its pathway. Arrows are two-way because the pipeline did not curate directions.

1. dTDPglucose 4,6-hydro-lyase (MNXR5009_i), EC 4.2.1.46
   H2O + dTDP-4-dehydro-6-deoxy-alpha-D-glucose <=> dTDP-alpha-D-glucose  (intracellular)
   Genes: TREPR_0210 or TREPR_2385 or TREPR_2386 or MetaCyc_GH5L_1696_MONOMER
   KEGG R06513